A KEGG organism pathway
Organism: Roseinatronobacter sp. S2 (Prokaryotes > Bacteria > Alphaproteobacteria > Roseinatronobacter) (part 2 of 3)
Derived from the reference map by orthology, which does not show that the pathway is active here.

[Reaction sequence 17]
6) Uroporphyrinogen III <=> Precorrin 2. 2 S-Adenosyl-L-methionine + Uroporphyrinogen III <=> 2 S-Adenosyl-L-homocysteine + Precorrin 2 (R03194, EC 2.1.1.107). Catalysed by uroporphyrin-III C-methyltransferase / precorrin-2 dehydrogenase / sirohydrochlorin ferrochelatase: cysG (P8S53_05635), cysG (P8S53_10335); uroporphyrin-III C-methyltransferase: cobA (P8S53_11770).
7) Precorrin 2 <=> Sirohydrochlorin. Precorrin 2 + NAD+ <=> Sirohydrochlorin + NADH + H+ (R03947, EC 1.3.1.76). Catalysed by uroporphyrin-III C-methyltransferase / precorrin-2 dehydrogenase / sirohydrochlorin ferrochelatase: cysG.
8) Sirohydrochlorin <=> Siroheme. Siroheme + 2 H+ <=> Fe2+ + Sirohydrochlorin (R02864, EC 4.99.1.4). Catalysed by uroporphyrin-III C-methyltransferase / precorrin-2 dehydrogenase / sirohydrochlorin ferrochelatase: cysG.

[Reaction sequence 18 (genes listed for only part of it)]
1) Acetyl-CoA + Oxaloacetate <=> Citrate. Citrate + CoA <=> Acetyl-CoA + H2O + Oxaloacetate (R00351, EC 2.3.3.1). Catalysed by citrate synthase: P8S53_06805.
2) Citrate <=> cis-Aconitate. Citrate <=> cis-Aconitate + H2O (R01325, EC 4.2.1.3). Catalysed by aconitate hydratase: acnA (P8S53_08010).
3) cis-Aconitate <=> Isocitrate. Isocitrate <=> cis-Aconitate + H2O (R01900, EC 4.2.1.3). Catalysed by aconitate hydratase: acnA.
4) Isocitrate <=> Glyoxylate. Reaction R00479. No gene is listed for this step.
5) Acetyl-CoA + Glyoxylate <=> (S)-Malate. (S)-Malate + CoA <=> Acetyl-CoA + H2O + Glyoxylate (R00472, EC 2.3.3.9). Catalysed by malate synthase: P8S53_10250.
6) (S)-Malate <=> Oxaloacetate. (S)-Malate + NAD+ <=> Oxaloacetate + NADH + H+ (R00342, EC 1.1.1.37). Catalysed by malate dehydrogenase: mdh (P8S53_09050).

[Reaction sequence 19 (genes listed for only part of it)]
1) L-Aspartate <=> 4-Phospho-L-aspartate. Reaction R00480 (P8S53_06705, P8S53_08955), as in step 1 of reaction sequence 15.
2) 4-Phospho-L-aspartate <=> L-Aspartate 4-semialdehyde. Reaction R02291 (P8S53_13030), as in step 2 of reaction sequence 15.
3) L-Aspartate 4-semialdehyde <=> L-Homoserine. L-Homoserine + NAD+ <=> L-Aspartate 4-semialdehyde + NADH + H+ (R01773, EC 1.1.1.3). Catalysed by homoserine dehydrogenase: P8S53_04360. Alternatively: L-Homoserine + NADP+ <=> L-Aspartate 4-semialdehyde + NADPH + H+ (R01775, EC 1.1.1.3). Catalysed by homoserine dehydrogenase: P8S53_04360.
4) L-Homoserine <=> O-Phospho-L-homoserine. Reaction R01771. No gene is listed for this step.
5) O-Phospho-L-homoserine <=> L-Threonine. O-Phospho-L-homoserine + H2O <=> L-Threonine + Orthophosphate (R01466, EC 4.2.3.1). Catalysed by threonine synthase: thrC (P8S53_01205).

[Reaction sequence 20 (genes listed for only part of it)]
1) Ammonia <=> L-Glutamine. ATP + L-Glutamate + Ammonia <=> ADP + Orthophosphate + L-Glutamine (R00253, EC 6.3.1.2). Catalysed by glutamine synthetase: glnT (P8S53_06965), P8S53_12120, P8S53_12905, P8S53_12915, glnA (P8S53_13325).
2) L-Glutamine <=> Carbamoyl phosphate. 2 ATP + L-Glutamine + HCO3- + H2O <=> 2 ADP + Orthophosphate + L-Glutamate + Carbamoyl phosphate (R00575, EC 6.3.5.5). Catalysed by carbamoyl-phosphate synthase large subunit: carB (P8S53_04555); carbamoyl-phosphate synthase small subunit: carA (P8S53_09985).
3) Carbamoyl phosphate <=> L-Citrulline. Carbamoyl phosphate + L-Ornithine <=> Orthophosphate + L-Citrulline (R01398, EC 2.1.3.3). Catalysed by ornithine carbamoyltransferase: argF (P8S53_15070).
4) L-Citrulline <=> N-(L-Arginino)succinate. ATP + L-Citrulline + L-Aspartate <=> AMP + Diphosphate + N-(L-Arginino)succinate (R01954, EC 6.3.4.5). Catalysed by argininosuccinate synthase: P8S53_06665.
5) N-(L-Arginino)succinate <=> L-Arginine. N-(L-Arginino)succinate <=> Fumarate + L-Arginine (R01086, EC 4.3.2.1). Catalysed by argininosuccinate lyase: argH (P8S53_02845), argH (P8S53_19450).
6) L-Arginine <=> CO2 + Ammonia. Reaction R13308. No gene is listed for this step.

[Reaction sequence 21 (genes listed for only part of it)]
1) L-Valine <=> 3-Methyl-2-oxobutanoic acid. Reaction R01214 (P8S53_12870, P8S53_13195), as in step 5 of reaction sequence 1.
2) 3-Methyl-2-oxobutanoic acid <=> 2-Dehydropantoate. 5,10-Methylenetetrahydrofolate + 3-Methyl-2-oxobutanoic acid + H2O <=> Tetrahydrofolate + 2-Dehydropantoate (R01226, EC 2.1.2.11). Catalysed by 3-methyl-2-oxobutanoate hydroxymethyltransferase: panB (P8S53_13220).
3) 2-Dehydropantoate <=> (R)-Pantoate. Reaction R02472. No gene is listed for this step.
4) New starting compound: L-Aspartate <=> beta-Alanine. Reaction R00489. No gene is listed for this step.
5) (R)-Pantoate + beta-Alanine <=> Pantothenate. ATP + (R)-Pantoate + beta-Alanine <=> AMP + Diphosphate + Pantothenate (R02473, EC 6.3.2.1). Catalysed by pantoate--beta-alanine ligase: panC (P8S53_13215).

[Further reactions]
Acetyl-CoA <=> Acetoacetyl-CoA. 2 Acetyl-CoA <=> CoA + Acetoacetyl-CoA (R00238, EC 2.3.1.9). Catalysed by acetyl-CoA C-acetyltransferase: P8S53_01630, P8S53_01650, P8S53_07455, bktB (P8S53_08985), P8S53_17635, P8S53_18380.
(S)-3-Hydroxy-3-methylglutaryl-CoA <=> (R)-Mevalonate. (R)-Mevalonate + CoA + 2 NADP+ <=> (S)-3-Hydroxy-3-methylglutaryl-CoA + 2 NADPH + 2 H+ (R02082, EC 1.1.1.34). Catalysed by hydroxymethylglutaryl-CoA reductase (NADPH): P8S53_19635.
trans-Anhydromevalonate 5-phosphate <=> Isopentenyl phosphate. trans-Anhydromevalonate 5-phosphate <=> Isopentenyl phosphate + CO2 (R12895, EC 4.1.1.126). Catalysed by flavin prenyltransferase: P8S53_20710.
2-Phosphoglycolate <=> Glycolate. 2-Phosphoglycolate + H2O <=> Glycolate + Orthophosphate (R01334, EC 3.1.3.18). Catalysed by phosphoglycolate phosphatase: P8S53_05930, P8S53_10170, gph (P8S53_14375).
Glycolate + Oxygen <=> Glyoxylate + Hydrogen peroxide (R00475, EC 1.1.3.15). Catalysed by glycolate dehydrogenase FAD-linked subunit: P8S53_09425; glycolate dehydrogenase FAD-binding subunit: P8S53_09430; glycolate dehydrogenase iron-sulfur subunit: glcF (P8S53_09435).
Hydrogen peroxide <=> Oxygen. 2 Hydrogen peroxide <=> Oxygen + 2 H2O (R00009, EC 1.11.1.6). Catalysed by catalase: P8S53_18745.
Glycine <=> L-Serine. 5,10-Methylenetetrahydrofolate + Glycine + H2O <=> Tetrahydrofolate + L-Serine (R00945, EC 2.1.2.1). Catalysed by glycine hydroxymethyltransferase: glyA (P8S53_07820).
Hydroxypyruvate <=> D-Glycerate. D-Glycerate + NAD+ <=> Hydroxypyruvate + NADH + H+ (R01388, EC 1.1.1.26, 1.1.1.81). Catalysed by glyoxylate reductase: P8S53_09500; glyoxylate/hydroxypyruvate reductase: P8S53_05245, P8S53_09835, P8S53_18335, P8S53_19160.
Hydroxypyruvate <=> D-Glycerate. D-Glycerate + NADP+ <=> Hydroxypyruvate + NADPH + H+ (R01392, EC 1.1.1.79, 1.1.1.81). Catalysed by glyoxylate/hydroxypyruvate reductase: P8S53_05245, P8S53_09835, P8S53_18335, P8S53_19160.
Glycine <=> Ammonia. Glycine + Tetrahydrofolate + NAD+ <=> 5,10-Methylenetetrahydrofolate + Ammonia + CO2 + NADH + H+ (R01221, EC 1.4.1.27). Catalysed by glycine cleavage system P protein (glycine dehydrogenase): gcvP (P8S53_09525); dihydrolipoyl dehydrogenase: lpdA (P8S53_07675), lpdA (P8S53_09095), lpdA (P8S53_18220); glycine cleavage system T protein (aminomethyltransferase): gcvT (P8S53_09515); glycine cleavage system H protein: gcvH (P8S53_09520).
Demethylmenaquinol <=> Menaquinol. Demethylmenaquinol + S-Adenosyl-L-methionine <=> Menaquinol + S-Adenosyl-L-homocysteine (R09736, EC 2.1.1.163). Catalysed by demethylmenaquinone methyltransferase / 2-methoxy-6-polyprenyl-1,4-benzoquinol methylase: ubiE.
2-Polyprenyl-6-methoxyphenol <=> 2-Methoxy-6-all-trans-polyprenyl-1,4-benzoquinol. 2-Polyprenyl-6-methoxyphenol + Oxygen <=> 2-Methoxy-6-all-trans-polyprenyl-1,4-benzoquinol + H2O (R12658, EC 1.14.13.-). Catalysed by 2-octaprenyl-6-methoxyphenol hydroxylase: P8S53_01800, P8S53_08690.
D-Fructose 6-phosphate <=> D-Mannose 6-phosphate. D-Mannose 6-phosphate <=> D-Fructose 6-phosphate (R00772, EC 5.3.1.8). Catalysed by mannose-1-phosphate guanylyltransferase / mannose-6-phosphate isomerase: P8S53_02805.
D-Mannose 6-phosphate <=> D-Mannose 1-phosphate (R01818, EC 5.4.2.8). Catalysed by phosphomannomutase: P8S53_02810.
D-Mannose 1-phosphate <=> GDP-mannose. GTP + D-Mannose 1-phosphate <=> Diphosphate + GDP-mannose (R00885, EC 2.7.7.13). Catalysed by mannose-1-phosphate guanylyltransferase / mannose-6-phosphate isomerase: P8S53_02805.
GDP-mannose <=> GDP-L-galactose (R00889, EC 5.1.3.18). Catalysed by GDP-D-mannose 3', 5'-epimerase: P8S53_02785.
L-Galactose <=> L-Galactono-1,4-lactone. L-Galactose + NAD+ <=> L-Galactono-1,4-lactone + NADH + H+ (R07675, EC 1.1.1.122). Catalysed by D-threo-aldose 1-dehydrogenase: P8S53_04190.
Glycine <=> 5-Aminolevulinate. Succinyl-CoA + Glycine <=> 5-Aminolevulinate + CoA + CO2 (R00830, EC 2.3.1.37). Catalysed by 5-aminolevulinate synthase: hemA (P8S53_15345), hemA (P8S53_17055).
Anthraniloyl-CoA <=> 2-Methylquinolin-4-ol. Anthraniloyl-CoA + 2 Malonyl-CoA <=> 2-Methylquinolin-4-ol + 3 CO2 + 3 CoA (R12049, EC 2.3.1.-). Catalysed by acyl carrier protein: P8S53_07705, P8S53_08795.
Indoleglycerol phosphate <=> Indole. Indoleglycerol phosphate <=> Indole + D-Glyceraldehyde 3-phosphate (R02340, EC 4.2.1.20). Catalysed by tryptophan synthase alpha chain: trpA; tryptophan synthase beta chain: trpB.
L-Methionine <=> S-Adenosyl-L-methionine. Orthophosphate + Diphosphate + S-Adenosyl-L-methionine <=> ATP + L-Methionine + H2O (R00177, EC 2.5.1.6). Catalysed by S-adenosylmethionine synthetase: metK (P8S53_15045), metK (P8S53_19735).
L-Serine <=> O-Acetyl-L-serine. L-Serine + Acetyl-CoA <=> O-Acetyl-L-serine + CoA (R00586, EC 2.3.1.30). Catalysed by serine O-acetyltransferase: cysE (P8S53_11905).
gamma-Carotene <=> 1'-Hydroxy-gamma-carotene. gamma-Carotene + H2O <=> 1'-Hydroxy-gamma-carotene (R07516, EC 4.2.1.131). Catalysed by carotenoid 1,2-hydratase: P8S53_17200.
1'-Hydroxy-1',2'-dihydro-beta,psi-caroten-4'-one <=> Thiothece-474. 1'-Hydroxy-1',2'-dihydro-beta,psi-caroten-4'-one + S-Adenosyl-L-methionine <=> Thiothece-474 + S-Adenosyl-L-homocysteine (R12753, EC 2.1.1.210). Catalysed by demethylspheroidene O-methyltransferase: P8S53_17215.
L-Ornithine <=> D-Ornithine (R00672, EC 5.1.1.12). Catalysed by ornithine racemase: P8S53_00490.
L-Arogenate <=> L-Phenylalanine. L-Arogenate <=> L-Phenylalanine + H2O + CO2 (R00691, EC 4.2.1.51). Catalysed by prephenate dehydratase: P8S53_03435.
3-Dehydroshikimate <=> 3,4-Dihydroxybenzoate. 3-Dehydroshikimate <=> 3,4-Dihydroxybenzoate + H2O (R01627, EC 4.2.1.118). Catalysed by 3-dehydroshikimate dehydratase: P8S53_07145.
L-Glutamate + L-Cysteine => gamma-L-Glutamyl-L-cysteine. ATP + L-Glutamate + L-Cysteine <=> ADP + Orthophosphate + gamma-L-Glutamyl-L-cysteine (R00894, EC 6.3.2.2). Catalysed by glutamate---cysteine ligase: P8S53_03535.
trans,trans-Farnesyl diphosphate <=> di-trans,poly-cis-Undecaprenyl diphosphate. trans,trans-Farnesyl diphosphate + 8 Isopentenyl diphosphate <=> di-trans,poly-cis-Undecaprenyl diphosphate + 8 Diphosphate (R06447, EC 2.5.1.31). Catalysed by undecaprenyl diphosphate synthase: uppS (P8S53_14825).
trans,trans-Farnesyl diphosphate <=> all-trans-Octaprenyl diphosphate. trans,trans-Farnesyl diphosphate + 5 Isopentenyl diphosphate <=> all-trans-Octaprenyl diphosphate + 5 Diphosphate (R09248, EC 2.5.1.90). Catalysed by octaprenyl-diphosphate synthase: P8S53_01150.
Acyl-carrier protein + Malonyl-CoA <=> Malonyl-[acyl-carrier protein]. Malonyl-CoA + Acyl-carrier protein <=> CoA + Malonyl-[acyl-carrier protein] (R01626, EC 2.3.1.39). Catalysed by [acyl-carrier-protein] S-malonyltransferase: fabD (P8S53_12595).
Acetyl-CoA <=> Malonyl-CoA. ATP + Acetyl-CoA + HCO3- <=> ADP + Orthophosphate + Malonyl-CoA (R00742, EC 6.4.1.2). Catalysed by acetyl-CoA carboxylase, biotin carboxylase subunit: accC (P8S53_14895); acetyl-CoA carboxylase carboxyl transferase subunit alpha: P8S53_13175; acetyl-CoA carboxylase carboxyl transferase subunit beta: accD (P8S53_13110); acetyl-CoA carboxylase biotin carboxyl carrier protein: accB (P8S53_14890).
Acetaldehyde <=> Acetate. Acetaldehyde + NAD+ + H2O <=> Acetate + NADH + H+ (R00710, EC 1.2.1.3). Catalysed by aldehyde dehydrogenase (NAD+): P8S53_03070, P8S53_14030, P8S53_19115.
Acetate <=> Acetyl-CoA. ATP + Acetate + CoA <=> AMP + Diphosphate + Acetyl-CoA (R00235, EC 6.2.1.1). Catalysed by acetyl-CoA synthetase: acs (P8S53_07270).
cis-beta-D-Glucosyl-2-hydroxycinnamate <=> cis-2-Hydroxycinnamate. cis-beta-D-Glucosyl-2-hydroxycinnamate + H2O <=> cis-2-Hydroxycinnamate + D-Glucose (R04998, EC 3.2.1.21). Catalysed by beta-glucosidase: P8S53_15870.
Acetaldehyde <=> Acetate. Acetaldehyde + NADP+ + H2O <=> Acetate + NADPH + H+ (R00711, EC 1.2.1.-). Catalysed by aldehyde dehydrogenase: P8S53_16425.
Malonyl-CoA <=> Dodecanoyl-[acyl-carrier protein]. Malonyl-CoA + Acetyl-CoA <=> Dodecanoyl-[acyl-carrier protein] (R11671). Catalysed by 3-oxoacyl-[acyl-carrier protein] reductase: P8S53_02710, fabG (P8S53_08790), P8S53_08850; enoyl-[acyl-carrier protein] reductase I: fabI (P8S53_08645), P8S53_15015; [acyl-carrier-protein] S-malonyltransferase: fabD.
L-Aspartate <=> Oxaloacetate. L-Aspartate + 2-Oxoglutarate <=> Oxaloacetate + L-Glutamate (R00355, EC 2.6.1.1). Catalysed by aspartate aminotransferase: P8S53_11045.
Oxaloacetate <=> Phosphoenolpyruvate. ATP + Oxaloacetate <=> ADP + Phosphoenolpyruvate + CO2 (R00341, EC 4.1.1.49). Catalysed by phosphoenolpyruvate carboxykinase (ATP): P8S53_07515.
Pyruvate <=> Phosphoenolpyruvate. ATP + Pyruvate <=> ADP + Phosphoenolpyruvate (R00200, EC 2.7.1.40). Catalysed by pyruvate kinase: pyk (P8S53_01340).
Pyruvate <=> Acetyl-CoA. Pyruvate + CoA + NAD+ <=> Acetyl-CoA + CO2 + NADH + H+ (R00209, EC 1.2.1.104). Catalysed by pyruvate dehydrogenase E1 component subunit alpha: pdhA (P8S53_08820); pyruvate dehydrogenase E1 component subunit beta: P8S53_08815; pyruvate dehydrogenase E1 component: mdeB (P8S53_18210); dihydrolipoyl dehydrogenase: lpdA; pyruvate dehydrogenase E2 component (dihydrolipoyllysine-residue acetyltransferase): P8S53_08810, P8S53_18215.
4-Coumarate <=> 4-Hydroxystyrene. 4-Coumarate <=> 4-Hydroxystyrene + CO2 (R02952, EC 4.1.1.102). Catalysed by flavin prenyltransferase: P8S53_20710.
Sinapyl alcohol <=> Syringyl lignin (R03919, EC 1.11.1.21). Catalysed by catalase-peroxidase: katG (P8S53_10775).
Dopamine <=> 3,4-Dihydroxyphenylacetaldehyde. Dopamine + H2O + Oxygen <=> 3,4-Dihydroxyphenylacetaldehyde + Ammonia + Hydrogen peroxide (R04300, EC 1.4.3.4). Catalysed by monoamine oxidase: P8S53_02960, P8S53_18885.
L-Tyrosine <=> 3-(4-Hydroxyphenyl)pyruvate. L-Tyrosine + 2-Oxoglutarate <=> 3-(4-Hydroxyphenyl)pyruvate + L-Glutamate (R00734, EC 2.6.1.1, 2.6.1.57, 2.6.1.9). Catalysed by aspartate aminotransferase: P8S53_11045; histidinol-phosphate aminotransferase: hisC, P8S53_10855; aromatic-amino-acid transaminase: P8S53_03975.
Coniferyl alcohol <=> Guaiacyl lignin (R02596, EC 1.11.1.21). Catalysed by catalase-peroxidase: katG.
4-Coumaryl alcohol <=> p-Hydroxyphenyl lignin (R04007, EC 1.11.1.21). Catalysed by catalase-peroxidase: katG.
Geranylgeranyl diphosphate <=> Phytyl diphosphate. Geranylgeranyl diphosphate + 3 H+ + 3 NADPH <=> Phytyl diphosphate + 3 NADP+ (R02063, EC 1.3.1.83). Catalysed by geranylgeranyl diphosphate/geranylgeranyl-bacteriochlorophyllide a reductase: P8S53_17155.
all-trans-Neurosporene <=> Chloroxanthin. all-trans-Neurosporene + H2O <=> Chloroxanthin (R07532, EC 4.2.1.131). Catalysed by carotenoid 1,2-hydratase: P8S53_17200.
Chloroxanthin <=> 3,4-Dihydrospheroidene. Chloroxanthin + S-Adenosyl-L-methionine <=> 3,4-Dihydrospheroidene + S-Adenosyl-L-homocysteine (R07533, EC 2.1.1.210). Catalysed by demethylspheroidene O-methyltransferase: P8S53_17215.
Chloroxanthin <=> Demethylspheroidene (R07534, EC 1.3.99.27). Catalysed by 1-hydroxycarotenoid 3,4-desaturase: P8S53_17205.
Demethylspheroidene <=> Spheroidene. Demethylspheroidene + S-Adenosyl-L-methionine <=> Spheroidene + S-Adenosyl-L-homocysteine (R07535, EC 2.1.1.210). Catalysed by demethylspheroidene O-methyltransferase: P8S53_17215.
Spheroidene <=> Hydroxyspheroidene. Spheroidene + H2O <=> Hydroxyspheroidene (R07536, EC 4.2.1.131). Catalysed by carotenoid 1,2-hydratase: P8S53_17200.
Hydroxyspheroidene <=> Hydroxyspheroidenone. Hydroxyspheroidene + 2 Oxygen + 4 Reduced ferredoxin + 4 H+ <=> Hydroxyspheroidenone + 3 H2O + 4 Oxidized ferredoxin (R07538, EC 1.14.15.9). Catalysed by spheroidene monooxygenase: P8S53_17180.
Spheroidene <=> Spheroidenone. Spheroidene + 2 Oxygen + 4 Reduced ferredoxin + 4 H+ <=> Spheroidenone + 3 H2O + 4 Oxidized ferredoxin (R07537, EC 1.14.15.9). Catalysed by spheroidene monooxygenase: P8S53_17180.
Spheroidenone <=> Hydroxyspheroidenone. Spheroidenone + H2O <=> Hydroxyspheroidenone (R07539, EC 4.2.1.131). Catalysed by carotenoid 1,2-hydratase: P8S53_17200.
Dimethylallyl diphosphate <=> tRNA containing 6-isopentenyladenosine. Dimethylallyl diphosphate + tRNA adenine <=> Diphosphate + tRNA containing 6-isopentenyladenosine (R01122, EC 2.5.1.75). Catalysed by tRNA dimethylallyltransferase: miaA (P8S53_14840).
Dimethylallyl diphosphate <=> 1-Hydroxy-2-methyl-2-butenyl 4-diphosphate. Dimethylallyl diphosphate + 2 Oxidized ferredoxin + H2O <=> 1-Hydroxy-2-methyl-2-butenyl 4-diphosphate + 2 Reduced ferredoxin + 2 H+ (R08210, EC 1.17.7.4). Catalysed by 4-hydroxy-3-methylbut-2-en-1-yl diphosphate reductase: ispH.
Isochorismate <=> Salicylate. Isochorismate <=> Salicylate + Pyruvate (R06602, EC 4.2.99.21). Catalysed by isochorismate pyruvate lyase: P8S53_13020.
2-Oxoglutarate <=> Succinyl-CoA. 2-Oxoglutarate + CoA + NAD+ <=> Succinyl-CoA + CO2 + NADH + H+ (R08549, EC 1.2.1.105). Catalysed by 2-oxoglutarate dehydrogenase E1 component: P8S53_09075; dihydrolipoyl dehydrogenase: lpdA; 2-oxoglutarate dehydrogenase E2 component (dihydrolipoamide succinyltransferase): odhB (P8S53_09080).
L-Glutamate <=> 2-Oxoglutarate. 2 L-Glutamate + NADP+ <=> L-Glutamine + 2-Oxoglutarate + NADPH + H+ (R00114, EC 1.4.1.13). Catalysed by glutamate synthase (NADPH) large chain: gltB (P8S53_06070); glutamate synthase (NADPH) small chain: P8S53_06065.
L-Glutamate <=> L-Glutamyl 5-phosphate. ATP + L-Glutamate <=> ADP + L-Glutamyl 5-phosphate (R00239, EC 2.7.2.11). Catalysed by glutamate 5-kinase: proB (P8S53_09935).
L-Glutamate <=> N-Acetyl-L-glutamate. Acetyl-CoA + L-Glutamate <=> CoA + N-Acetyl-L-glutamate (R00259, EC 2.3.1.1). Catalysed by glutamate N-acetyltransferase / amino-acid N-acetyltransferase: argJ (P8S53_01380).
N-Acetyl-L-glutamate <=> N-Acetyl-L-glutamate 5-phosphate. ATP + N-Acetyl-L-glutamate <=> ADP + N-Acetyl-L-glutamate 5-phosphate (R02649, EC 2.7.2.8). Catalysed by acetylglutamate kinase: argB (P8S53_05910).
L-Glutamate + L-Aspartate 4-semialdehyde <=> 2-Oxoglutarate + L-2,4-Diaminobutanoate (R06977, EC 2.6.1.76). Catalysed by diaminobutyrate-2-oxoglutarate transaminase: ectB (P8S53_08945).
Uroporphyrinogen I <=> Coproporphyrinogen I. Uroporphyrinogen I <=> Coproporphyrinogen I + 4 CO2 (R04972, EC 4.1.1.37). Catalysed by uroporphyrinogen decarboxylase: hemE.
Protoporphyrin <=> Magnesium protoporphyrin. ATP + Protoporphyrin + Magnesium cation + H2O <=> ADP + Orthophosphate + Magnesium protoporphyrin + 2 H+ (R03877, EC 6.6.1.1). Catalysed by magnesium chelatase subunit H: P8S53_17105; magnesium chelatase subunit I: bchI (P8S53_17185).
Magnesium protoporphyrin <=> Magnesium protoporphyrin monomethyl ester. S-Adenosyl-L-methionine + Magnesium protoporphyrin <=> S-Adenosyl-L-homocysteine + Magnesium protoporphyrin monomethyl ester (R04237, EC 2.1.1.11). Catalysed by magnesium-protoporphyrin O-methyltransferase: bchM (P8S53_17095).
Magnesium protoporphyrin monomethyl ester <=> 13(1)-Hydroxy-magnesium-protoporphyrin IX 13-monomethyl ester. Magnesium protoporphyrin monomethyl ester + NADPH + H+ + Oxygen <=> 13(1)-Hydroxy-magnesium-protoporphyrin IX 13-monomethyl ester + NADP+ + H2O (R06265, EC 1.14.13.81). Catalysed by magnesium-protoporphyrin IX monomethyl ester (oxidative) cyclase: acsF (P8S53_17065).
13(1)-Hydroxy-magnesium-protoporphyrin IX 13-monomethyl ester <=> 13(1)-Oxo-magnesium-protoporphyrin IX 13-monomethyl ester. 13(1)-Hydroxy-magnesium-protoporphyrin IX 13-monomethyl ester + NADPH + H+ + Oxygen <=> 13(1)-Oxo-magnesium-protoporphyrin IX 13-monomethyl ester + NADP+ + 2 H2O (R06266, EC 1.14.13.81). Catalysed by magnesium-protoporphyrin IX monomethyl ester (oxidative) cyclase: acsF.
13(1)-Oxo-magnesium-protoporphyrin IX 13-monomethyl ester <=> Divinylprotochlorophyllide. 13(1)-Oxo-magnesium-protoporphyrin IX 13-monomethyl ester + NADPH + H+ + Oxygen <=> Divinylprotochlorophyllide + NADP+ + 2 H2O (R06267, EC 1.14.13.81). Catalysed by magnesium-protoporphyrin IX monomethyl ester (oxidative) cyclase: acsF.
13(1)-Oxo-magnesium-protoporphyrin IX 13-monomethyl ester <=> Divinylprotochlorophyllide. 13(1)-Oxo-magnesium-protoporphyrin IX 13-monomethyl ester + S-Adenosyl-L-methionine <=> Divinylprotochlorophyllide + 5'-Deoxyadenosine + L-Methionine (R06270, EC 1.21.98.3). Catalysed by anaerobic magnesium-protoporphyrin IX monomethyl ester cyclase: bchE (P8S53_17135).
13(1)-Hydroxy-magnesium-protoporphyrin IX 13-monomethyl ester <=> 13(1)-Oxo-magnesium-protoporphyrin IX 13-monomethyl ester. 13(1)-Hydroxy-magnesium-protoporphyrin IX 13-monomethyl ester + S-Adenosyl-L-methionine <=> 13(1)-Oxo-magnesium-protoporphyrin IX 13-monomethyl ester + 5'-Deoxyadenosine + L-Methionine (R06269, EC 1.21.98.3). Catalysed by anaerobic magnesium-protoporphyrin IX monomethyl ester cyclase: bchE.
Magnesium protoporphyrin monomethyl ester <=> 13(1)-Hydroxy-magnesium-protoporphyrin IX 13-monomethyl ester. Magnesium protoporphyrin monomethyl ester + S-Adenosyl-L-methionine + H2O <=> 13(1)-Hydroxy-magnesium-protoporphyrin IX 13-monomethyl ester + 5'-Deoxyadenosine + L-Methionine (R06268, EC 1.21.98.3). Catalysed by anaerobic magnesium-protoporphyrin IX monomethyl ester cyclase: bchE.
Heme <=> Heme O. Heme + H2O + trans,trans-Farnesyl diphosphate <=> Heme O + Diphosphate (R07411, EC 2.5.1.141). Catalysed by heme o synthase: cyoE (P8S53_01230).
Heme O <=> Heme A. Heme O + H2O + 2 Acceptor <=> Heme A + 2 Reduced acceptor (R07412, EC 1.17.99.9). Catalysed by heme a synthase: P8S53_02090.
Heme <=> Biliverdin-IX-delta. Heme + 3 Reduced acceptor + 3 Oxygen <=> Biliverdin-IX-delta + CO + Fe2+ + 3 Acceptor + 3 H2O (R11816, EC 1.14.99.58). Catalysed by heme oxygenase (biliverdin-IX-beta and delta-forming): P8S53_18095; heme oxygenase (biliverdin-IX-beta and delta-forming): P8S53_18270.
3-Phospho-D-glycerate <=> 3-Phospho-D-glyceroyl phosphate. ATP + 3-Phospho-D-glycerate <=> ADP + 3-Phospho-D-glyceroyl phosphate (R01512, EC 2.7.2.3). Catalysed by phosphoglycerate kinase: P8S53_11070.
3-Phospho-D-glycerate <=> 3-Phosphonooxypyruvate. 3-Phospho-D-glycerate + NAD+ <=> 3-Phosphonooxypyruvate + NADH + H+ (R01513, EC 1.1.1.95). Catalysed by D-3-phosphoglycerate dehydrogenase / 2-oxoglutarate reductase: serA (P8S53_02145), P8S53_18045.
L-Serine <=> Pyruvate. L-Serine <=> Pyruvate + Ammonia (R00220, EC 4.3.1.17, 4.3.1.19). Catalysed by L-serine dehydratase: P8S53_12800; threonine dehydratase: ilvA (P8S53_06655), P8S53_10925.
L-Serine <=> O-Phospho-L-serine. O-Phospho-L-serine + H2O <=> L-Serine + Orthophosphate (R00582, EC 3.1.3.3). Catalysed by phosphoserine phosphatase: serB (P8S53_02135).
O-Phospho-L-serine <=> 3-Phosphonooxypyruvate. O-Phospho-L-serine + 2-Oxoglutarate <=> 3-Phosphonooxypyruvate + L-Glutamate (R04173, EC 2.6.1.52). Catalysed by phosphoserine aminotransferase: P8S53_02140.
L-Cystathionine <=> L-Homocysteine. L-Cystathionine + H2O <=> L-Homocysteine + Ammonia + Pyruvate (R01286, EC 4.4.1.13). Catalysed by cysteine-S-conjugate beta-lyase: P8S53_05010; cysteine-S-conjugate beta-lyase: P8S53_01490.
L-Homocysteine <=> L-Methionine. 5-Methyltetrahydrofolate + L-Homocysteine <=> Tetrahydrofolate + L-Methionine (R00946, EC 2.1.1.13). Catalysed by 5-methyltetrahydrofolate--homocysteine methyltransferase: bmt (P8S53_03355), P8S53_07875.
2-(2'-Methylthio)ethylmalic acid <=> 3-(2'-Methylthio)ethylmalic acid (R08620, EC 4.2.1.170). Catalysed by 3-isopropylmalate/(R)-2-methylmalate dehydratase large subunit: leuC.
2-Oxo-5-methylthiopentanoic acid <=> Homomethionine. 2-Oxo-5-methylthiopentanoic acid + L-Amino acid <=> Homomethionine + 2-Oxo acid (R08622, EC 2.6.1.-). Catalysed by branched-chain amino acid aminotransferase: P8S53_12870, P8S53_13195.
D-Glycerate <=> 2-Phospho-D-glycerate. D-Glycerate + ATP <=> 2-Phospho-D-glycerate + ADP (R08572, EC 2.7.1.165). Catalysed by glycerate 2-kinase: P8S53_08785.
2-Phospho-D-glycerate <=> Phosphoenolpyruvate. 2-Phospho-D-glycerate <=> Phosphoenolpyruvate + H2O (R00658, EC 4.2.1.11). Catalysed by enolase 1/2/3: eno (P8S53_03295).
2-Phospho-D-glycerate <=> 3-Phospho-D-glycerate (R01518, EC 5.4.2.12). Catalysed by 2,3-bisphosphoglycerate-independent phosphoglycerate mutase: gpmI (P8S53_06670).
Ammonia <=> Carbamoyl phosphate. ATP + Ammonia + HCO3- <=> ADP + Carbamoyl phosphate + H2O (R00150, EC 2.7.2.2). Catalysed by carbamate kinase: P8S53_19035.
Ammonia <=> L-Glutamine. L-Glutamine + H2O <=> L-Glutamate + Ammonia (R00256, EC 3.5.1.2, 6.3.5.5). Catalysed by carbamoyl-phosphate synthase large subunit: carB; carbamoyl-phosphate synthase small subunit: carA; phosphoribosylformylglycinamidine synthase subunit PurQ / glutaminase: purQ (P8S53_03380).
L-Proline <=> (S)-1-Pyrroline-5-carboxylate. L-Proline + NAD+ <=> (S)-1-Pyrroline-5-carboxylate + NADH + H+ (R01248, EC 1.5.1.2). Catalysed by pyrroline-5-carboxylate reductase: proC (P8S53_11870).
L-Proline <=> (S)-1-Pyrroline-5-carboxylate. L-Proline + NADP+ <=> (S)-1-Pyrroline-5-carboxylate + NADPH + H+ (R01251, EC 1.5.1.2). Catalysed by pyrroline-5-carboxylate reductase: proC.
L-Proline <=> (S)-1-Pyrroline-5-carboxylate. L-Proline + Quinone <=> (S)-1-Pyrroline-5-carboxylate + Hydroquinone (R01253, EC 1.5.5.2). Catalysed by RHH-type transcriptional regulator, proline utilization regulon repressor / proline dehydrogenase / delta 1-pyrroline-5-carboxylate dehydrogenase: putA (P8S53_15330).
ATP + Glycerol <=> ADP + sn-Glycerol 3-phosphate (R00847, EC 2.7.1.30). Catalysed by glycerol kinase: glpK (P8S53_03055).
Links D-Glyceraldehyde and D-Glycerate. D-Glyceraldehyde + NAD+ + H2O <=> D-Glycerate + NADH + H+ (R01752, EC 1.2.1.3). Catalysed by aldehyde dehydrogenase (NAD+): P8S53_03070, P8S53_14030, P8S53_19115.
CDP-diacylglycerol <=> Phosphatidylserine. CDP-diacylglycerol + L-Serine <=> CMP + Phosphatidylserine (R01800, EC 2.7.8.8). Catalysed by CDP-diacylglycerol---serine O-phosphatidyltransferase: pssA (P8S53_01875).
Phosphatidylserine <=> Phosphatidylethanolamine. Phosphatidylserine <=> Phosphatidylethanolamine + CO2 (R02055, EC 4.1.1.65). Catalysed by phosphatidylserine decarboxylase: P8S53_01870.
Phosphatidate <=> CDP-diacylglycerol. CTP + Phosphatidate <=> Diphosphate + CDP-diacylglycerol (R01799, EC 2.7.7.41). Catalysed by phosphatidate cytidylyltransferase: P8S53_14820.
CDP-diacylglycerol <=> Phosphatidylcholine. CDP-diacylglycerol + Choline <=> CMP + Phosphatidylcholine (R05794, EC 2.7.8.24). Catalysed by phosphatidylcholine synthase: P8S53_00865.
Phosphatidate <=> 1-Acyl-sn-glycerol 3-phosphate. Phosphatidate + CoA <=> 1-Acyl-sn-glycerol 3-phosphate + Acyl-CoA (R02241, EC 2.3.1.51). Catalysed by 1-acyl-sn-glycerol-3-phosphate acyltransferase: P8S53_01430.
Phosphatidylethanolamine <=> Phosphatidyl-N-methylethanolamine. S-Adenosyl-L-methionine + Phosphatidylethanolamine <=> S-Adenosyl-L-homocysteine + Phosphatidyl-N-methylethanolamine (R02056, EC 2.1.1.17). Catalysed by phosphatidylethanolamine/phosphatidyl-N-methylethanolamine N-methyltransferase: P8S53_14445, P8S53_16370.
Phosphatidyl-N-methylethanolamine <=> Phosphatidyl-N-dimethylethanolamine. S-Adenosyl-L-methionine + Phosphatidyl-N-methylethanolamine <=> S-Adenosyl-L-homocysteine + Phosphatidyl-N-dimethylethanolamine (R03424, EC 2.1.1.71). Catalysed by phosphatidylethanolamine/phosphatidyl-N-methylethanolamine N-methyltransferase: P8S53_14445, P8S53_16370.

The pathway described above: Biosynthesis of secondary metabolites - Roseinatronobacter sp. S2
KEGG pathway pbae01110
